phaeogem Thalassiosira pseudonana: UDP-N-acetyl-D-galactosamine biosynthesis III
Organism: Thalassiosira pseudonana
3 reactions and 15 genes.

- α-D-glucose 6-phosphate <-> β-D-fructofuranose 6-phosphate in the cytosol. glucose-6-phosphate isomerase, encoded by (THAPSDRAFT_38266) or (THAPSDRAFT_270302) or (THAPSDRAFT_270301) or (THAPSDRAFT_bd780) or (THAPSDRAFT_39973).
- β-D-fructofuranose 6-phosphate + L-glutamine <-> D-glucosamine 6-phosphate + L-glutamate in the cytosol. glutamine-fructose-6-phosphate transaminase, encoded by (THAPSDRAFT_10567 and THAPSDRAFT_8952 and THAPSDRAFT_39696 and THAPSDRAFT_24521 and THAPSDRAFT_42123) or (THAPSDRAFT_19311) or (THAPSDRAFT_bd780) or (THAPSDRAFT_10567 and THAPSDRAFT_9152 and THAPSDRAFT_8952 and THAPSDRAFT_39696 and THAPSDRAFT_24521 and THAPSDRAFT_42123).
- UTP + N-acetyl-α-D-galactosamine 1-phosphate + H+ -> diphosphate + UDP-N-acetyl-α-D-galactosamine in the cytosol. RXN-13760, encoded by (THAPSDRAFT_42326) or (THAPSDRAFT_13482) or (THAPSDRAFT_36631).

Genes: THAPSDRAFT_10567, THAPSDRAFT_8952, THAPSDRAFT_39696, THAPSDRAFT_24521, THAPSDRAFT_42123, THAPSDRAFT_19311, THAPSDRAFT_bd780, THAPSDRAFT_9152, THAPSDRAFT_38266, THAPSDRAFT_270302, THAPSDRAFT_270301, THAPSDRAFT_39973, THAPSDRAFT_42326, THAPSDRAFT_13482, THAPSDRAFT_36631